1307428.4 (emmamglass/PATHGENN): Riboflavin metabolism
Organism: Fusobacterium nucleatum subsp. nucleatum ChDC F316
9 reactions and 8 genes.
The model file names no subsystems; reactions are grouped by the subsystem or pathway that their identifiers have in BiGG, VMH, KEGG or MetaCyc, so a group may be only a fragment of its pathway.
Gene identifiers with a prefix, such as fhw:RN87_04220, appear to be sequence matches in KEGG and can belong to other species.

1. 5-Amino-6-(5-Phosphoribitylamino)Uracil:Nadp+ 1'-Oxidoreductase (rxn33143_c), EC 1.1.1.193
   5-Amino-6--5-phosphoribitylaminouracil + NADP ⇌ NADPH + H+ + 5-Amino-6--5-phosphoribosylaminouracil  (cytosol)
   Genes: fhw:RN87_04220

2. 3,4-Dihydroxy-2-butanone 4-phosphate synthase (rxn32814_c), EC 4.1.99.12
   D-Ribulose5-phosphate → 3-4-dihydroxy-2-butanone4-phosphate + Formate + H+  (cytosol)
   Genes: fhw:RN87_04210

3. 5-amino-6-(D-ribitylamino)uracil butanedionetransferase (rxn32021_c), EC 2.5.1.78
   4--1-D-Ribitylamino-5-aminouracil + 3-4-dihydroxy-2-butanone4-phosphate → 6-7-Dimethyl-8--1-D-ribityllumazine + 2 H2O + Phosphate + H+  (cytosol)
   Genes: fnc:HMPREF0946_01193

4. 6,7-Dimethyl-8-(1-D-ribityl)lumazine:6,7-dimethyl-8-(1-D-ribityl) (rxn32591_c), EC 2.5.1.9
   H+ + 2 6-7-Dimethyl-8--1-D-ribityllumazine → Riboflavin + 4--1-D-Ribitylamino-5-aminouracil  (cytosol)
   Genes: fnc:HMPREF0946_01195

5. ATP:riboflavin 5'-phosphotransferase (rxn32424_c), EC 2.7.1.26
   Riboflavin + ATP ⇌ FMN + ADP  (cytosol)
   Genes: sbr:SY1_23010 or fnu:FN0707

6. ATP:FMN adenylyltransferase (rxn33129_c), EC 2.7.7.2
   ATP + FMN → FAD + PPi  (cytosol)
   Genes: sbr:SY1_23010 or fnu:FN0707

7. GTP 7,8-8,9-dihydrolase (diphosphate-forming) (rxn32287_c), EC 3.5.4.25
   3 H2O + GTP → PPi + Formate + 3 H+ + 2,5-Diamino-6-(5'-phosphoribosylamino)-4-pyrimidineone  (cytosol)
   Genes: fhw:RN87_04210

8. 2,5-Diamino-6-hydroxy-4-(5-phosphoribosylamino)-pyrimidine 2-aminohydrolase (rxn32932_c), EC 3.5.4.26
   2,5-Diamino-6-(5'-phosphoribosylamino)-4-pyrimidineone + H2O + H+ → 5-Amino-6--5-phosphoribosylaminouracil + NH3  (cytosol)
   Genes: fhw:RN87_04220

9. 5-amino-6-(5-phosphoribitylamino)uracil phosphatase (rxn31834_c), EC 3.1.3.-, 3.1.3.104
   H2O + 5-Amino-6--5-phosphoribitylaminouracil → 4--1-D-Ribitylamino-5-aminouracil + Phosphate  (cytosol)
   Genes: macr:BHM04_06475 or fpei:C4N17_02790